1309.182 (emmamglass/ProbioticsAndWomensHealth): Metabolism of xenobiotics by cytochrome P450
Organism: Streptococcus mutans
20 reactions and 6 genes.
The model file names no subsystems; reactions are grouped by the subsystem or pathway that their identifiers have in BiGG, VMH, KEGG or MetaCyc, so a group may be only a fragment of its pathway.
The model names genes by KEGG entries, such as aff:H3L97_04685. These are probably homologs, not this organism's own genes.

- Chloral hydrate + NADH + H+ <-> Trichloroethanol + H2O + NAD in the cytosol. Trichloroethanol:NAD+ oxidoreductase (EC 1.1.1.1), encoded by aff:H3L97_04685 or smc:SmuNN2025_0109 or smu:SMU_1867c or gym:GYMC10_3212.
- 2,3-Epoxyaflatoxin B1 + GSH <-> Aflatoxin B1exo-8,9-epoxide-GSH in the cytosol. glutathione-S-transferase (EC 2.5.1.18), encoded by sar:SAR0971 or sjp:SJA_C1-19860.
- 2,2-Dichlorooxirane + GSH <-> 2-(S-Glutathionyl)acetyl chloride + Cl- + H+ in the cytosol. 1,1-Dichloroethylene-Epoxide:Glutathione S-(Chloroepoxyethyl)Transferase [2-(S-Glutathionyl)Acetyl-Chloride-Forming] (EC 2.5.1.18), encoded by sar:SAR0971 or sjp:SJA_C1-19860.
- TCE + GSH <-> DCVG + H+ + Cl- in the cytosol. Trichloroethene:Glutathione S-(1,2-Dichlorovinyl)Transferase (EC 2.5.1.18), encoded by sar:SAR0971 or sjp:SJA_C1-19860.
- GSH + 2-(S-Glutathionyl)acetyl chloride <-> 2-(S-Glutathionyl)acetyl glutathione + H+ + Cl- in the cytosol. 2-(S-Glutathionyl)Acetyl-Chloride:Glutathione 2-(S-Glutathionyl)Acetyltransferase (EC 2.5.1.18), encoded by sar:SAR0971 or sjp:SJA_C1-19860.
- Chloroacetyl chloride + GSH <-> S-(2-Chloroacetyl)glutathione + H+ + Cl- in the cytosol. Chloroacetyl-Chloride:Glutathione S-Chloroacetyltransferase (EC 2.5.1.18), encoded by sar:SAR0971 or sjp:SJA_C1-19860.
- 1-Nitronaphthalene-5,6-oxide + GSH <-> 1-Nitro-5-hydroxy-6-glutathionyl-5,6-dihydronaphthalene in the cytosol. 1-Nitro-5-Hydroxy-6-Glutathionyl-5,6-Dihydronaphthalene Glutathione-Lyase (Epoxide-Forming) (EC 2.5.1.18), encoded by sar:SAR0971 or sjp:SJA_C1-19860.
- 1-Nitronaphthalene-7,8-oxide + GSH <-> 1-Nitro-7-hydroxy-8-glutathionyl-7,8-dihydronaphthalene in the cytosol. 1-Nitro-7-Hydroxy-8-Glutathionyl-7,8-Dihydronaphthalene Glutathione-Lyase (Epoxide-Forming) (EC 2.5.1.18), encoded by sar:SAR0971 or sjp:SJA_C1-19860.
- Bromobenzene-2,3-oxide + GSH <-> 2,3-Dihydro-2-S-glutathionyl-3-hydroxy bromobenzene in the cytosol. 2,3-Dihydro-2-S-Glutathionyl-3-Hydroxy Bromobenzene Glutathione-Lyase (Epoxide-Forming) (EC 2.5.1.18), encoded by sar:SAR0971 or sjp:SJA_C1-19860.
- Benzo[a]pyrene-cis-7,8-dihydrodiol + GSH <-> 7,8-Dihydro-7-hydroxy-8-S-glutathionyl-benzo[a]pyrene + H2O in the cytosol. 7,8-dihydro-7-hydroxy-8-S-glutathionyl-benzo[a]pyrene hydrolase (EC 2.5.1.18), encoded by sar:SAR0971 or sjp:SJA_C1-19860.
- (1S,2R)-Naphthalene epoxide + GSH <-> (1S)-Hydroxy-(2S)-glutathionyl-1,2-dihydronaphthalene in the cytosol. (1S)-Hydroxy-(2S)-Glutathionyl-1,2-Dihydronaphthalene Glutathione-Lyase (Epoxide-Forming) (EC 2.5.1.18), encoded by sar:SAR0971 or sjp:SJA_C1-19860.
- 2,2-Dichloroacetaldehyde + GSH <-> S-(2,2-Dichloro-1-hydroxy)ethyl glutathione in the cytosol. S-(2,2-Dichloro-1-Hydroxy)Ethyl-Glutathione 2,2-Dichloroacetaldehyde-Lyase (Glutathione-Forming) (EC 2.5.1.18), encoded by sar:SAR0971 or sjp:SJA_C1-19860.
- Benzo[a]pyrene-4,5-oxide + GSH <-> 4,5-Dihydro-4-hydroxy-5-S-glutathionyl-benzo[a]pyrene in the cytosol. 4,5-Dihydro-4-Hydroxy-5-S-Glutathionyl-Benzo[A]Pyrene Glutathione-Lyase (Epoxide-Forming) (EC 2.5.1.18), encoded by sar:SAR0971 or sjp:SJA_C1-19860.
- 2-Bromoacetaldehyde + GSH <-> HBr + S-(Formylmethyl)glutathione + H+ in the cytosol. 2-Bromoacetaldehyde:Glutathione S-(Formylmethyl)Transferase (EC 2.5.1.18), encoded by sar:SAR0971 or sjp:SJA_C1-19860.
- 1,2-Dibromoethane + GSH <-> Glutathione episulfonium ion + H+ + 2 HBr in the cytosol. 1,2-Dibromoethane:Glutathione Ethylenetransferase (EC 2.5.1.18), encoded by sar:SAR0971 or sjp:SJA_C1-19860.
- GSH + (1S,2R)-Naphthalene epoxide <-> (1R)-Glutathionyl-(2R)-hydroxy-1,2-dihydronaphthalene in the cytosol. (1R)-Glutathionyl-(2R)-Hydroxy-1,2-Dihydronaphthalene Glutathione-Lyase (Epoxide-Forming) (EC 2.5.1.18), encoded by sar:SAR0971 or sjp:SJA_C1-19860.
- Bromobenzene-3,4-oxide + GSH <-> 3,4-Dihydro-3-hydroxy-4-S-glutathionyl bromobenzene in the cytosol. 3,4-Dihydro-3-Hydroxy-4-S-Glutathionyl Bromobenzene Glutathione-Lyase (Epoxide-Forming) (EC 2.5.1.18), encoded by sar:SAR0971 or sjp:SJA_C1-19860.
- GSH + 1-Nitronaphthalene-5,6-oxide <-> 1-Nitro-5-glutathionyl-6-hydroxy-5,6-dihydronaphthalene in the cytosol. 1-Nitro-5-Glutathionyl-6-Hydroxy-5,6-Dihydronaphthalene Glutathione-Lyase (Epoxide-Forming) (EC 2.5.1.18), encoded by sar:SAR0971 or sjp:SJA_C1-19860.
- (1R,2S)-Naphthalene epoxide + GSH <-> (1R)-Hydroxy-(2R)-glutathionyl-1,2-dihydronaphthalene in the cytosol. (1R)-Hydroxy-(2R)-Glutathionyl-1,2-Dihydronaphthalene Glutathione-Lyase (Epoxide-Forming) (EC 2.5.1.18), encoded by sar:SAR0971 or sjp:SJA_C1-19860.
- GSH + 1-Nitronaphthalene-7,8-oxide <-> 1-Nitro-7-glutathionyl-8-hydroxy-7,8-dihydronaphthalene in the cytosol. 1-Nitro-7-Glutathionyl-8-Hydroxy-7,8-Dihydronaphthalene Glutathione-Lyase (Epoxide-Forming) (EC 2.5.1.18), encoded by sar:SAR0971 or sjp:SJA_C1-19860.